A KEGG organism pathway
Organism: Paralichthys olivaceus (Japanese flounder) (Eukaryotes > Animals > Fishes > other Teleostei)
The steps and any description are KEGG's general ones. This genome's genes are matched to them by orthology.

Reactions
- epsilon-Caprolactone => 6-Hydroxyhexanoic acid. epsilon-Caprolactone + H2O <=> 6-Hydroxyhexanoic acid (R03751, EC 3.1.1.17). Catalysed by gluconolactonase: rgn (109642802).
- 6-Hydroxyhexanoic acid => Adipate semialdehyde. 6-Hydroxyhexanoic acid + NADP+ <=> Adipate semialdehyde + NADPH + H+ (R05231, EC 1.1.1.2). Catalysed by alcohol dehydrogenase (NADP+): akr1a1b (109625235), akr1a1a (109638162).
- 1-Hydroxymethylnaphthalene => 1-Naphthaldehyde. 1-Hydroxymethylnaphthalene + NAD+ <=> 1-Naphthaldehyde + NADH + H+ (R06917, EC 1.1.1.1). Catalysed by S-(hydroxymethyl)glutathione dehydrogenase / alcohol dehydrogenase: 109626024, 109626035, 109627864, 109628007.
- (2-Naphthyl)methanol => 2-Naphthaldehyde. (2-Naphthyl)methanol + NAD+ <=> 2-Naphthaldehyde + NADH + H+ (R06927, EC 1.1.1.1). Catalysed by S-(hydroxymethyl)glutathione dehydrogenase / alcohol dehydrogenase: 109626024, 109626035, 109627864, 109628007.

The pathway described above: Degradation of aromatic compounds - Paralichthys olivaceus (Japanese flounder)
KEGG pathway pov01220
Class: Pathway map

Microorganisms are known to be capable of degrading diverse chemical substances including man-made chemicals in the environment that are mostly aromatic compounds. This diagram illustrates combination patterns of reaction modules for biodegradation of aromatic compounds, consisting of three main types of ring dihydroxylation modules, followed by meta- or ortho-cleavage modules, together with an optional preprocessing module for converting methyl group to carboxyl group on the aromatic ring.
